# Benzoate degradation - Cereibacter sphaeroides ATCC 17029
KEGG pathway rsh00362
Organism: Cereibacter sphaeroides ATCC 17029 (Prokaryotes > Bacteria > Alphaproteobacteria > Cereibacter)
Genes are placed on KEGG's reference pathway by orthology. The organism may not use every step.
Class: Metabolism > Xenobiotics biodegradation and metabolism

[Reactions]
- 2-Oxo-2,3-dihydrofuran-5-acetate => 3-Oxoadipate. 2-Oxo-2,3-dihydrofuran-5-acetate + H2O <=> 3-Oxoadipate (R02991, EC 3.1.1.24). Catalysed by 3-oxoadipate enol-lactonase: Rsph17029_0925.
- Catechol => 2-Hydroxymuconate semialdehyde. Catechol + Oxygen <=> 2-Hydroxymuconate semialdehyde (R00816, EC 1.13.11.2). Catalysed by catechol 2,3-dioxygenase: Rsph17029_3747; catechol 2,3-dioxygenase: Rsph17029_0892.
- 3-Oxoadipyl-CoA => Succinyl-CoA + Acetyl-CoA. Succinyl-CoA + Acetyl-CoA <=> CoA + 3-Oxoadipyl-CoA (R00829, EC 2.3.1.174). Catalysed by 3-oxoadipyl-CoA thiolase: Rsph17029_3179.
- 2-Carboxy-2,5-dihydro-5-oxofuran-2-acetate <=> 2-Oxo-2,3-dihydrofuran-5-acetate. 2-Carboxy-2,5-dihydro-5-oxofuran-2-acetate <=> 2-Oxo-2,3-dihydrofuran-5-acetate + CO2 (R03470, EC 4.1.1.44). Catalysed by 4-carboxymuconolactone decarboxylase: Rsph17029_1186.
- Parapyruvate => Pyruvate. Parapyruvate <=> 2 Pyruvate (R00008, EC 4.1.3.17). Catalysed by 4-hydroxy-4-methyl-2-oxoglutarate aldolase: Rsph17029_3908, Rsph17029_3395.
- 3-Hydroxypimeloyl-CoA => 3-Oxopimeloyl-CoA. 3-Hydroxypimeloyl-CoA + NAD+ <=> 3-Oxopimeloyl-CoA + NADH + H+ (R05305, EC 1.1.1.35). Catalysed by 3-hydroxyacyl-CoA dehydrogenase / enoyl-CoA hydratase / 3-hydroxybutyryl-CoA epimerase: Rsph17029_0871; 3-hydroxyacyl-CoA dehydrogenase: Rsph17029_3178.
- Glutaryl-CoA => Crotonoyl-CoA. Glutaryl-CoA + Electron-transferring flavoprotein <=> Crotonoyl-CoA + Reduced electron-transferring flavoprotein + CO2 (R02488, EC 1.3.8.6). Catalysed by glutaryl-CoA dehydrogenase: Rsph17029_2955.
- Crotonoyl-CoA => (S)-3-Hydroxybutanoyl-CoA. (S)-3-Hydroxybutanoyl-CoA <=> Crotonoyl-CoA + H2O (R03026, EC 4.2.1.17). Catalysed by 3-hydroxyacyl-CoA dehydrogenase / enoyl-CoA hydratase / 3-hydroxybutyryl-CoA epimerase: Rsph17029_0871.
- (S)-3-Hydroxybutanoyl-CoA => Acetoacetyl-CoA. (S)-3-Hydroxybutanoyl-CoA + NADP+ <=> Acetoacetyl-CoA + NADPH + H+ (R01976, EC 1.1.1.157). Catalysed by 3-hydroxybutyryl-CoA dehydrogenase: Rsph17029_0321, Rsph17029_3650.
- Acetoacetyl-CoA => Acetyl-CoA. 2 Acetyl-CoA <=> CoA + Acetoacetyl-CoA (R00238, EC 2.3.1.9). Catalysed by acetyl-CoA C-acetyltransferase: Rsph17029_2401, Rsph17029_3921, Rsph17029_0022, Rsph17029_0872.
- 4-Carboxy-4-hydroxy-2-oxoadipate <=> Oxaloacetate + Pyruvate (R00350, EC 4.1.3.17). Catalysed by 4-hydroxy-4-methyl-2-oxoglutarate aldolase: Rsph17029_3908, Rsph17029_3395.
- 3-Sulfocatechol => 2-Hydroxymuconate. 3-Sulfocatechol + Oxygen + H2O <=> 2-Hydroxymuconate + Sulfite (R07795, EC 1.13.11.2). Catalysed by catechol 2,3-dioxygenase: Rsph17029_3747; catechol 2,3-dioxygenase: Rsph17029_0892.
